Pentose and glucuronate interconversions in Cutibacterium avidum
Subsystem of 33010.11 (emmamglass/PATHGENN), a genome-scale metabolic model of Cutibacterium avidum. It holds 17 reactions and 21 genes.
The model file names no subsystems; reactions are grouped by the subsystem or pathway that their identifiers have in BiGG, VMH, KEGG or MetaCyc, so a group may be only a fragment of its pathway.
The model names genes by KEGG entries, such as evi:Echvi_1276. These are probably homologs, not this organism's own genes.

1. 2-Dehydro-3-Deoxy-D-Pentonate Glycolaldehyde-Lyase (Pyruvate-Forming) (rxn01306_c), EC 4.1.2.28
   2-Dehydro-3-deoxy-D-xylonate <=> Pyruvate + Glycolaldehyde  (cytosol)
   Genes: evi:Echvi_1276

2. D-Galacturonate aldose-ketose-isomerase (rxn15293_c), EC 5.3.1.12
   galacturonate <=> D-Tagaturonate  (cytosol)
   Genes: pra:PALO_10645

3. D-Mannonate:NAD+ 5-oxidoreductase (rxn01775_c), EC 1.1.1.57
   D-Mannonate + NAD <=> NADH + H+ + D-Fructuronate  (cytosol)
   Genes: prl:BCB70_06725

4. D-glucuronate aldose-ketose-isomerase (rxn15213_c), EC 5.3.1.12
   beta-D-Glucuronic acid <=> D-Fructuronate  (cytosol)
   Genes: pra:PALO_10645

5. D-xylose aldose-ketose-isomerase (rxn38835_c), EC 5.3.1.5
   alpha-D-Xylose <=> D-Lyxulose  (cytosol)
   Genes: pbo:PACID_03490

6. Xylulokinase (rxn32122_c), EC 2.7.1.17
   ATP + D-Lyxulose <=> ADP + H+ + D-Xylulose5-phosphate  (cytosol)
   Genes: hvo:HVO_A0276 or pad:TIIST44_04730 or acij:JS278_02960

7. L-ribulose-5-phosphate 4-epimerase (rxn04082_c), EC 5.1.3.4
   L-ribulose-5-phosphate <=> D-Xylulose5-phosphate  (cytosol)
   Genes: pac:PPA0882 or pbo:PACID_21110

8. 2,3-cis-polyol(DPN) dehydrogenase (C3-5) (rxn37675_c), EC 1.1.1.9
   Xylitol + NAD <=> NADH + H+ + D-Lyxulose  (cytosol)
   Genes: pra:PALO_07680 or pad:TIIST44_04755 or pak:HMPREF0675_3976

9. beta-D-glucuronoside glucuronosohydrolase (rxn15210_c), EC 3.2.1.31
   Glucuronide + H2O <=> Alcohol + beta-D-Glucuronic acid  (cytosol)
   Genes: pad:TIIST44_04510

10. ATP:D-ribulose 5-phosphotransferase (rxn15219_c), EC 2.7.1.16
   alpha-D-Ribulose + ATP <=> D-Ribulose5-phosphate + ADP + H+  (cytosol)
   Genes: lne:FZC33_16580 or pac:PPA2319 or lpl:lp_3556

11. GALU (rxn38117_c), EC 2.7.7.9
   UTP + Glucose-1-phosphate <=> PPi + UDP-glucose  (cytosol)
   Genes: pra:PALO_08300

12. L-Arabinose aldose-ketose-isomerase (rxn15245_c), EC 5.3.1.4
   alpha-L-Arabinose <=> L-Ribulose  (cytosol)
   Genes: aaci:ASQ49_11335

13. ATP:L-ribulose 5-phosphotransferase (rxn01763_c), EC 2.7.1.16
   ATP + L-Ribulose <=> L-ribulose-5-phosphate + ADP + H+  (cytosol)
   Genes: pac:PPA2319 or lpl:lp_3556

14. 2,5-dioxopentanoate:NADP+ 5-oxidoreductase (rxn00196_c), EC 1.2.1.26, 1.2.1.3
   2,5-Dioxopentanoate + H2O + NADP <=> NADPH + 2-Oxoglutarate + 2 H+  (cytosol)
   Genes: sld:T261_0279

15. D-mannonate hydro-lyase (rxn03885_c), EC 4.2.1.8
   D-Mannonate => H2O + 2-keto-3-deoxygluconate  (cytosol)
   Genes: prl:BCB70_06730

16. ATP:3-dehydro-L-gulonate 6-phosphotransferase (rxn04930_c), EC 2.7.1.53
   3-Dehydro-L-gulonate + ATP <=> 3-keto-L-gulonate-6-phosphate + ADP + H+  (cytosol)
   Genes: ard:AXF14_09285

17. ATP:L-xylulose 5-phosphotransferase (rxn01389_c), EC 2.7.1.53
   L-Lyxulose + ATP <=> L-Xylulose 5-phosphate + ADP + H+  (cytosol)
   Genes: ard:AXF14_09285